adenine salvage in an organism or community that the file does not name
Subsystem of filtered-Reactions.tbl (DriesClose/Validation-PaRMMoSaHN), a genome-scale metabolic model of an organism or community that the file does not name. It holds 10 reactions and 3 genes.

1. Adenine aminohydrolase, EC 3.5.4.2
   H2O + H+ + Adenine => NH3 + HYXN  (cytosol)
   Genes: BCPNCO_04695

2. IMP:diphosphate phospho-D-ribosyltransferase, EC 2.4.2.8
   PRPP + HYXN => PPi + H+ + IMP  (cytosol)
   Genes: BCPNCO_16360

3. AMP:diphosphate phospho-D-ribosyltransferase, EC 2.4.2.8
   PRPP + Adenine => PPi + H+ + AMP  (cytosol)
   Genes: BCPNCO_11640 or BCPNCO_16360

4. GMP:diphosphate 5-phospho-alpha-D-ribosyltransferase, EC 2.4.2.8
   PRPP + Guanine => PPi + H+ + GMP  (cytosol)
   Genes: BCPNCO_11640 or BCPNCO_16360

5. XMP:pyrophosphate phosphoribosyltransferase, EC 2.4.2.8
   PRPP + XAN => PPi + H+ + XMP  (cytosol)
   Genes: BCPNCO_16360

6. 1-(5'-Phosphoribosyl)-5-amino-4-imidazolecarboxamide:pyrophosphate phosphoribosyltransferase, EC 2.4.2.7
   PRPP + 5-Amino-4-imidazolecarboxyamide => PPi + H+ + AICAR  (cytosol)
   Genes: BCPNCO_11640

7. adenine phosphoribosyltransferase, EC 2.4.2.7
   PPi + H+ + AICAR <=> PRPP + C04051  (cytosol)
   Genes: BCPNCO_11640

8. 6-thioinosine 5'-monophosphate:diphosphate phospho-D-ribosyltransferase, EC 2.4.2.8
   PRPP + Mercaptopurine <=> PPi + 6-Thioinosine 5'-monophosphate  (cytosol)
   Genes: BCPNCO_16360

9. 6-methylthiopurine 5'-monophosphate ribonucleotide:diphosphate phospho-D-ribosyltransferase, EC 2.4.2.8
   PRPP + 6-Methylmercaptopurine => PPi + 6-Methylthioinosine-5'-monophosphate  (cytosol)
   Genes: BCPNCO_16360

10. 6-thioguanosine monophosphate:diphosphate phospho-D-ribosyltransferase, EC 2.4.2.8
   PRPP + Thioguanine <=> PPi + 6-Thioguanosine monophosphate  (cytosol)
   Genes: BCPNCO_16360

Genes: BCPNCO_11640, BCPNCO_16360, BCPNCO_04695